Organism: Homo sapiens
Category: Metabolic

Summary:
A triglyceride (TG, triacylglycerol, TAG, or triacylglyceride) is an ester derived from glycerol and three fatty acids. Triglycerides are the main constituents of body fat in humans and other animals, as well as vegetable fat. They are also present in the blood to enable the bidirectional transference of adipose fat and blood glucose from the liver, and are a major component of human skin oils. (Wikipedia) De novo biosynthesis of triglycerides is also known as the phosphatidic acid pathway, and it is mainly associated with the liver and adipose tissue. All membrane-localized enzymes are coloured dark green in the image. First, dihydroxyacetone phosphate (or glycerone phosphate) from glycolysis is used by the cytosolic enzyme glycerol-3-phosphate dehydrogenase [NAD(+)] to synthesize sn-glycerol 3-phosphate. Second, the mitochondrial outer membrane enzyme glycerol-3-phosphate acyltransferase esterifies an acyl-group to the sn-1 position of sn-glycerol 3-phosphate to form 1-acyl-sn-glycerol 3-phosphate (lysophosphatidic acid or LPA). The next three steps are localized to the endoplasmic reticulum membrane. The enzyme 1-acyl-sn-glycerol-3-phosphate acyltransferase converts LPA into phosphatidic acid (1,2-diacyl-sn-glycerol 3-phosphate) by esterifying an acyl-group to the sn-2 position of the glycerol backbone. Next, magnesium-dependent phosphatidate phosphatase catalyzes the conversion of phosphatidic acid into diacylglycerol. Last, the enzyme diacylglycerol O-acyltransferase synthesizes triacylglycerol from diacylglycerol and a fatty acyl-CoA.

Proteins:
Glycerol-3-phosphate acyltransferase 1, mitochondrial (GPAM, Q9HCL2); Glycerol-3-phosphate dehydrogenase [NAD(+)], cytoplasmic (GPD1, P21695); 1-acyl-sn-glycerol-3-phosphate acyltransferase alpha (AGPAT1, Q99943); Diacylglycerol O-acyltransferase 1 (DGAT1, O75907); Phosphatidate phosphatase LPIN1 (LPIN1, Q14693)

Metabolites:
Coenzyme A; DG(18:3(6Z,9Z,12Z)/22:1(13Z)/0:0); Dihydroxyacetone phosphate; Erucoyl-CoA; Glycerol 3-phosphate; Hydrogen Ion; LPA(18:3(6Z,9Z,12Z)/0:0); NAD; NADH; Osbondoyl-CoA; PA(18:3(6Z,9Z,12Z)/22:1(13Z)); Phosphate; TG(18:3(6Z,9Z,12Z)/22:1(13Z)/22:5(4Z,7Z,10Z,13Z,16Z)); Water; gamma-Linolenoyl-CoA

Steps:
1. NADH + Dihydroxyacetone phosphate + Hydrogen Ion => NAD + Glycerol 3-phosphate; enzyme: Glycerol-3-phosphate dehydrogenase [NAD(+)], cytoplasmic (GPD1)
2. gamma-Linolenoyl-CoA + Glycerol 3-phosphate => Coenzyme A + LPA(18:3(6Z,9Z,12Z)/0:0); enzyme: Glycerol-3-phosphate acyltransferase 1, mitochondrial (GPAM)
3. LPA(18:3(6Z,9Z,12Z)/0:0) + Erucoyl-CoA => Coenzyme A + PA(18:3(6Z,9Z,12Z)/22:1(13Z)); enzyme: 1-acyl-sn-glycerol-3-phosphate acyltransferase alpha (AGPAT1)
4. Water + PA(18:3(6Z,9Z,12Z)/22:1(13Z)) => DG(18:3(6Z,9Z,12Z)/22:1(13Z)/0:0) + Phosphate; enzyme: Phosphatidate phosphatase LPIN1 (LPIN1)
5. Osbondoyl-CoA + DG(18:3(6Z,9Z,12Z)/22:1(13Z)/0:0) => Coenzyme A + TG(18:3(6Z,9Z,12Z)/22:1(13Z)/22:5(4Z,7Z,10Z,13Z,16Z)); enzyme: Diacylglycerol O-acyltransferase 1 (DGAT1)

Linked pathways:
Glycolysis via Dihydroxyacetone phosphate

References:
PMID 18238778, PMID 21873652, PMID 16214399, PMID 8944226, PMID 24549054, PMID 7772607, PMID 14702039, PMID 17974005

Pathway: De Novo Triacylglycerol Biosynthesis TG(18:3(6Z,9Z,12Z)/22:1(13Z)/22:5(4Z,7Z,10Z,13Z,16Z)) (SMP0024571, PW025446)